One subsystem of EMBL GEMs Shuttleworthia satelles DSM 14600, a genome-scale metabolic model of Shuttleworthia satelles DSM 14600: 12 reactions and 12 genes.
The model file names no subsystems; reactions are grouped by the subsystem or pathway that their identifiers have in BiGG, VMH, KEGG or MetaCyc, so a group may be only a fragment of its pathway.

- D-Glucose 6-phosphate + Nicotinamide adenine dinucleotide phosphate <=> 6-phospho-D-glucono-1,5-lactone + H+ + Nicotinamide adenine dinucleotide phosphate - reduced in the cytosol. Glucose 6-phosphate dehydrogenase (EC 1.1.1.49), no gene assigned.
- 6-phospho-D-glucono-1,5-lactone + H2O => 6-Phospho-D-gluconate + H+ in the cytosol. 6-phosphogluconolactonase (EC 3.1.1.31), encoded by WP_083790694.1.
- 6-Phospho-D-gluconate => 2-Dehydro-3-deoxy-D-gluconate 6-phosphate + H2O in the cytosol. 6-phosphogluconate dehydratase (EC 4.2.1.12), no gene assigned.
- 2-Dehydro-3-deoxy-D-gluconate 6-phosphate => Glyceraldehyde 3-phosphate + Pyruvate in the cytosol. 2-dehydro-3-deoxy-phosphogluconate aldolase (EC 4.1.2.55), encoded by WP_006906726.1.
- Glyceraldehyde 3-phosphate + Sedoheptulose 7-phosphate <=> D-Erythrose 4-phosphate + D-Fructose 6-phosphate in the cytosol. Transaldolase (EC 2.2.1.2), encoded by WP_045001036.1.
- Sedoheptulose 1,7-bisphosphate <=> Dihydroxyacetone phosphate + D-Erythrose 4-phosphate in the cytosol. Sedoheptulose 1,7-bisphosphate D-glyceraldehyde-3-phosphate-lyase (EC 4.1.2.13), encoded by WP_006905261.1.
- D-Erythrose 4-phosphate + D-Xylulose 5-phosphate <=> D-Fructose 6-phosphate + Glyceraldehyde 3-phosphate in the cytosol. Transketolase (EC 2.2.1.1), encoded by WP_045001021.1 and WP_045001023.1.
- Alpha-D-Ribose 5-phosphate + D-Xylulose 5-phosphate <=> Glyceraldehyde 3-phosphate + Sedoheptulose 7-phosphate in the cytosol. Transketolase (EC 2.2.1.1), encoded by WP_045001021.1 and WP_045001023.1.
- ATP + Sedoheptulose 7-phosphate => ADP + H+ + Sedoheptulose 1,7-bisphosphate in the cytosol. Phosphofructokinase (s7p) (EC 2.7.1.11), encoded by WP_006906741.1 or WP_045000493.1.
- D-Glucose 6-phosphate <=> Beta D glucose 6 phosphate in the cytosol. Glucose 6 phosphate isomerase (EC 5.3.1.9), encoded by WP_006905263.1 or WP_006907167.1.
- Alpha-D-Ribose 5-phosphate <=> D-Ribulose 5-phosphate in the cytosol. Ribose-5-phosphate isomerase (EC 5.3.1.6), encoded by WP_006905609.1.
- D-Ribulose 5-phosphate <=> D-Xylulose 5-phosphate in the cytosol. Ribulose 5-phosphate 3-epimerase (EC 5.1.3.1), encoded by WP_006905623.1.

Subsystem: Pentose phosphate pathway